manoli_sucrose (SBGlab/PROMICON): Reactions with no subsystem
Organism: Pseudomonas putida KT2440
80 reactions and 64 genes.

reaction | equation | compartment | EC | gene rule | PMID
ADSELR: phosphoadenylyl selenate reductase thioredoxin | 3 Phosphoadenylylselenate + Reduced_thioredoxin => 2 H + Adenosine 3 5 bisphosphate + selenite + Oxidized_thioredoxin | cytosol | - | (PP_2328 and PP_5215) or (PP_2328 and PP_5069) or (PP_2328 and PP_0510) | -
ALCDpp: alcohol dehydrogenase forward rxn ethanol acetaldehyde | Ethanol + Pyrroloquinoline_quinone => Acetaldehyde + Reduced pyrroloquinoline quinone | periplasm | - | PP_2674 | -
ALDD19x: aldehyde dehydrogenase phenylacetaldehyde NAD | H2O + NAD+ + Phenylacetaldehyde => 2 H + Nicotinamide adenine dinucleotide reduced + Phenylacetic_acid | cytosol | - | PP_2680 or (PP_3463 and PP_3464 and PP_3465) | -
AMPTASEGG: aminopeptidase Gly Gly | H2O + Glycylglycine => 2 Glycine | cytosol | - | PP_0980 or PP_2017 | -
BiomassKT2440_ME: Biomass P putida KT2440 aa DNA RNA ATP murein FA ions | 46.9189 ATP [cytosol] + 41.3974 H2O [cytosol] + 0.000335 Nicotinamide adenine dinucleotide phosphate reduced [cytosol] + 0.000111 NADP+ [cytosol] + 0.26328 L_Proline [cytosol] + 0.010567 Ammonium [cytosol] + 0.006476 Phosphatidylglycerol dihexadecanoyl n C160 [cytosol] + 0.035135 Phosphatidylglycerol dihexadec 9 enoyl n C161 [cytosol] + 0.011714 phosphatidylethanolamine dihexadecanoyl n C160 [cytosol] + 0.063559 phosphatidylethanolamine dihexadec 9enoyl n C161 [cytosol] + 0.59827 L_Alanine [cytosol] + 0.000167 Coenzyme_A [cytosol] + 0.001786 NAD+ [cytosol] + 4.4e-05 Nicotinamide adenine dinucleotide reduced [cytosol] + 9.8e-05 Succinyl_CoA [cytosol] + 0.000279 Acetyl_CoA [cytosol] + 0.30181 L_Glutamate [cytosol] + 0.2107 GTP [cytosol] + 3.1e-05 Malonyl_CoA [cytosol] + 0.000223 FAD [cytosol] + 0.003522 Sodium [cytosol] + 0.000223 S Adenosyl L methionine [cytosol] + 0.000223 chorismate [cytosol] + 0.25151 L_Glutamine [cytosol] + 0.28469 L_Aspartate [cytosol] + 0.03327 Putrescine [cytosol] + 0.000223 10_Formyltetrahydrofolate [cytosol] + 0.000223 5 6 7 8 Tetrahydrofolate [cytosol] + 0.43131 Glycine [cytosol] + 0.12629 L_Histidine [cytosol] + 0.62877 L_Leucine [cytosol] + 0.25632 L_Threonine [cytosol] + 0.077592 L_Tryptophan [cytosol] + 0.055652 L_Cysteine [cytosol] + 0.12201 L_Methionine [cytosol] + 0.19104 L_Phenylalanine [cytosol] + 0.30127 L_Serine [cytosol] + 0.00634 Fe2 [cytosol] + 0.35425 L_Arginine [cytosol] + 0.15893 L_Asparagine [cytosol] + 0.000223 Ubiquinol_8 [cytosol] + 0.000223 Biotinyl 5 AMP [cytosol] + 0.002817 Cu2 [cytosol] + 0.000223 2Fe 2S iron sulfur cluster [cytosol] + 0.000223 4Fe 4S iron sulfur cluster [cytosol] + 0.000223 5_Methyltetrahydrofolate [cytosol] + 0.004226 Calcium [cytosol] + 0.004226 Chloride [cytosol] + 0.002817 Co2 [cytosol] + 0.15978 CTP [cytosol] + 0.010804 dATP [cytosol] + 0.01721 dCTP [cytosol] + 0.017423 dGTP [cytosol] + 0.010854 dTTP [cytosol] + 0.00634 Fe3 [cytosol] + 0.000223 Heme_O [cytosol] + 0.24455 L_Isoleucine [cytosol] + 0.15851 potassium [cytosol] + 3e-06 lipoate protein bound [cytosol] + 0.18034 L_Lysine [cytosol] + 0.007044 magnesium [cytosol] + 0.000223 5 10 Methylenetetrahydrofolate [cytosol] + 0.002817 Molybdate [cytosol] + 0.012699 two disacharide linked murein units pentapeptide crosslinked tetrapeptide A2pm D ala middle of chain [periplasm] + 0.002817 nickel [cytosol] + 0.000223 Protoheme [cytosol] + 0.011635 phospho 6 heptosyl 1 3 ethanolaminephosphate 2 phospho 4 heptosyl 1 5 kdo2 lipidA [cytosol] + 0.000223 Pyridoxal 5 phosphate [cytosol] + 0.000223 Riboflavin [cytosol] + 0.000223 Siroheme [cytosol] + 0.003522 Sulfate [cytosol] + 0.13592 L_Tyrosine [cytosol] + 5.5e-05 Undecaprenyl_diphosphate [cytosol] + 0.14322 UTP [cytosol] + 0.38903 L_Valine [cytosol] + 0.002817 Zinc [cytosol] => 46.7502 ADP [cytosol] + 46.7502 H [cytosol] + 46.7467 Phosphate [cytosol] + 0.73868 Diphosphate [cytosol] | several | - | - | -
BiomassKT2440_Core2: Biomass P putida KT2440 aa DNA RNA ATP murein FA ions | 46.9189 ATP [cytosol] + 41.3974 H2O [cytosol] + 0.000335 Nicotinamide adenine dinucleotide phosphate reduced [cytosol] + 0.000111 NADP+ [cytosol] + 0.26328 L_Proline [cytosol] + 0.010567 Ammonium [cytosol] + 0.004743 Phosphatidylglycerol dihexadecanoyl n C160 [cytosol] + 0.023561 Phosphatidylglycerol dihexadec 9 enoyl n C161 [cytosol] + 0.001578 Phosphatidylglycerol dioctadecanoyl n C180 [cytosol] + 0.010738 Phosphatidylglycerol dioctadec 11 enoyl n C181 [cytosol] + 0.00858 phosphatidylethanolamine dihexadecanoyl n C160 [cytosol] + 0.042623 phosphatidylethanolamine dihexadec 9enoyl n C161 [cytosol] + 0.002855 phosphatidylethanolamine dioctadecanoyl n C180 [cytosol] + 0.019426 phosphatidylethanolamine dioctadec 11 enoyl n C181 [cytosol] + 0.59827 L_Alanine [cytosol] + 0.000167 Coenzyme_A [cytosol] + 0.001786 NAD+ [cytosol] + 4.4e-05 Nicotinamide adenine dinucleotide reduced [cytosol] + 9.8e-05 Succinyl_CoA [cytosol] + 0.000279 Acetyl_CoA [cytosol] + 0.30181 L_Glutamate [cytosol] + 0.2107 GTP [cytosol] + 3.1e-05 Malonyl_CoA [cytosol] + 0.000223 FAD [cytosol] + 0.003522 Sodium [cytosol] + 0.000223 S Adenosyl L methionine [cytosol] + 0.000223 chorismate [cytosol] + 0.25151 L_Glutamine [cytosol] + 0.28469 L_Aspartate [cytosol] + 0.03327 Putrescine [cytosol] + 0.000223 10_Formyltetrahydrofolate [cytosol] + 0.000223 5 6 7 8 Tetrahydrofolate [cytosol] + 0.43131 Glycine [cytosol] + 0.12629 L_Histidine [cytosol] + 0.62877 L_Leucine [cytosol] + 0.25632 L_Threonine [cytosol] + 0.077592 L_Tryptophan [cytosol] + 0.055652 L_Cysteine [cytosol] + 0.12201 L_Methionine [cytosol] + 0.19104 L_Phenylalanine [cytosol] + 0.30127 L_Serine [cytosol] + 0.00634 Fe2 [cytosol] + 0.35425 L_Arginine [cytosol] + 0.15893 L_Asparagine [cytosol] + 0.000223 Ubiquinol_8 [cytosol] + 0.000223 Biotinyl 5 AMP [cytosol] + 0.002817 Cu2 [cytosol] + 0.000223 2Fe 2S iron sulfur cluster [cytosol] + 0.000223 4Fe 4S iron sulfur cluster [cytosol] + 0.000223 5_Methyltetrahydrofolate [cytosol] + 0.004226 Calcium [cytosol] + 0.004226 Chloride [cytosol] + 0.002817 Co2 [cytosol] + 0.15978 CTP [cytosol] + 0.010804 dATP [cytosol] + 0.01721 dCTP [cytosol] + 0.017423 dGTP [cytosol] + 0.010854 dTTP [cytosol] + 0.00634 Fe3 [cytosol] + 0.000223 Heme_O [cytosol] + 0.24455 L_Isoleucine [cytosol] + 0.15851 potassium [cytosol] + 3e-06 lipoate protein bound [cytosol] + 0.18034 L_Lysine [cytosol] + 0.007044 magnesium [cytosol] + 0.000223 5 10 Methylenetetrahydrofolate [cytosol] + 0.002817 Molybdate [cytosol] + 0.012699 two disacharide linked murein units pentapeptide crosslinked tetrapeptide A2pm D ala middle of chain [periplasm] + 0.002817 nickel [cytosol] + 0.000223 Protoheme [cytosol] + 0.011635 phospho 6 heptosyl 1 3 ethanolaminephosphate 2 phospho 4 heptosyl 1 5 kdo2 lipidA [cytosol] + 0.000223 Pyridoxal 5 phosphate [cytosol] + 0.000223 Riboflavin [cytosol] + 0.000223 Siroheme [cytosol] + 0.003522 Sulfate [cytosol] + 0.13592 L_Tyrosine [cytosol] + 5.5e-05 Undecaprenyl_diphosphate [cytosol] + 0.14322 UTP [cytosol] + 0.38903 L_Valine [cytosol] + 0.002817 Zinc [cytosol] => 46.7502 ADP [cytosol] + 46.7502 H [cytosol] + 46.7467 Phosphate [cytosol] + 0.73868 Diphosphate [cytosol] | several | - | - | -
BiomassKT2440_WT3: Biomass P putida KT2440 aa DNA RNA ATP murein FA ions soluble | 46.9189 ATP [cytosol] + 41.3974 H2O [cytosol] + 0.000335 Nicotinamide adenine dinucleotide phosphate reduced [cytosol] + 0.000111 NADP+ [cytosol] + 0.26328 L_Proline [cytosol] + 0.010567 Ammonium [cytosol] + 0.004354 Phosphatidylglycerol dihexadecanoyl n C160 [cytosol] + 0.021632 Phosphatidylglycerol dihexadec 9 enoyl n C161 [cytosol] + 0.001449 Phosphatidylglycerol dioctadecanoyl n C180 [cytosol] + 0.009859 Phosphatidylglycerol dioctadec 11 enoyl n C181 [cytosol] + 0.007882 phosphatidylethanolamine dihexadecanoyl n C160 [cytosol] + 0.039155 phosphatidylethanolamine dihexadec 9enoyl n C161 [cytosol] + 0.002622 phosphatidylethanolamine dioctadecanoyl n C180 [cytosol] + 0.017845 phosphatidylethanolamine dioctadec 11 enoyl n C181 [cytosol] + 0.59827 L_Alanine [cytosol] + 0.000167 Coenzyme_A [cytosol] + 0.001786 NAD+ [cytosol] + 4.4e-05 Nicotinamide adenine dinucleotide reduced [cytosol] + 9.8e-05 Succinyl_CoA [cytosol] + 0.000279 Acetyl_CoA [cytosol] + 0.30181 L_Glutamate [cytosol] + 0.2107 GTP [cytosol] + 3.1e-05 Malonyl_CoA [cytosol] + 0.000223 FAD [cytosol] + 0.003522 Sodium [cytosol] + 0.000223 S Adenosyl L methionine [cytosol] + 0.000223 chorismate [cytosol] + 0.25151 L_Glutamine [cytosol] + 0.000223 Adenosylcobalamin [cytosol] + 0.28469 L_Aspartate [cytosol] + 0.03327 Putrescine [cytosol] + 0.000223 10_Formyltetrahydrofolate [cytosol] + 0.000223 5 6 7 8 Tetrahydrofolate [cytosol] + 0.43131 Glycine [cytosol] + 0.12629 L_Histidine [cytosol] + 0.62877 L_Leucine [cytosol] + 0.25632 L_Threonine [cytosol] + 0.077592 L_Tryptophan [cytosol] + 0.055652 L_Cysteine [cytosol] + 0.12201 L_Methionine [cytosol] + 0.19104 L_Phenylalanine [cytosol] + 0.30127 L_Serine [cytosol] + 0.00634 Fe2 [cytosol] + 0.35425 L_Arginine [cytosol] + 0.15893 L_Asparagine [cytosol] + 0.000223 Ubiquinol_8 [cytosol] + 0.000223 Reduced_glutathione [cytosol] + 0.000223 Biotinyl 5 AMP [cytosol] + 0.002817 Cu2 [cytosol] + 0.000223 bis molybdopterin guanine dinucleotide [cytosol] + 0.000223 2Fe 2S iron sulfur cluster [cytosol] + 0.000223 4Fe 4S iron sulfur cluster [cytosol] + 0.000223 5_Methyltetrahydrofolate [cytosol] + 0.004226 Calcium [cytosol] + 0.004226 Chloride [cytosol] + 0.002817 Co2 [cytosol] + 0.15978 CTP [cytosol] + 0.010804 dATP [cytosol] + 0.01721 dCTP [cytosol] + 0.017423 dGTP [cytosol] + 0.010854 dTTP [cytosol] + 0.00634 Fe3 [cytosol] + 0.000223 Heme_O [cytosol] + 0.24455 L_Isoleucine [cytosol] + 0.15851 potassium [cytosol] + 0.000223 lipoate protein bound [cytosol] + 0.18034 L_Lysine [cytosol] + 0.007044 magnesium [cytosol] + 0.000223 5 10 Methylenetetrahydrofolate [cytosol] + 0.002817 Molybdate [cytosol] + 0.002817 nickel [cytosol] + 0.000223 Protoheme [cytosol] + 0.000223 Pyridoxal 5 phosphate [cytosol] + 0.000223 Riboflavin [cytosol] + 0.000223 Siroheme [cytosol] + 0.003522 Sulfate [cytosol] + 0.13592 L_Tyrosine [cytosol] + 5.5e-05 Undecaprenyl_diphosphate [cytosol] + 0.14322 UTP [cytosol] + 0.38903 L_Valine [cytosol] + 0.002817 Zinc [cytosol] + 1.8e-05 cardiolipin tetratetradecanoyl n C140 [periplasm] + 0.000578 cardiolipin tetrahexadecanoyl n C160 [periplasm] + 0.002873 cardiolipin tetrahexadec 9 enoyl n C161 [periplasm] + 0.000192 cardiolipin tetraoctadecanoyl n C180 [periplasm] + 0.001309 cardiolipin tetraoctadec 11 enoyl n C181 [periplasm] + 0.00041 cyclopropane phosphatidylethanolamine dihexadec 9 10 cyclo anoyl n C160 cyclo [cytosol] + 0.000226 cyclopropane phosphatidylglycerol dihexadec 9 10 cyclo anoyl n C160 cyclo [cytosol] + 0.008696 Lipopolysacharide LPS from P putida KT2440 [extracellular space] + 0.002817 Mn2 [cytosol] + 0.000223 molybdopterin guanine dinucleotide [cytosol] + 0.001979 two linked disacharide tripeptide murein units uncrosslinked middle of chain [periplasm] + 0.000326 two disacharide linked murein units tripeptide crosslinked tetrapeptide A2pm D ala middle of chain [periplasm] + 0.007917 two linked disacharide tetrapeptide murein units uncrosslinked middle of chain [periplasm] + 0.002941 two disacharide linked murein units tetrapeptide corsslinked tetrapeptide A2pm D ala middle of chain [periplasm] + 6.6e-05 three disacharide linked murein units tetrapeptide crosslinked tetrapeptide A2pm D ala tetrapeptide corsslinked tetrapeptide A2pm D ala middle of chain [periplasm] + 0.000251 phosphatidylethanolamine ditetradecanoyl n C140 [cytosol] + 0.000138 Phosphatidylglycerol ditetradecanoyl n C140 [cytosol] + 0.000223 Reduced pyrroloquinoline quinone [cytosol] + 0.000223 Pyoverdine P putida specific [extracellular space] + 0.000223 Tetrahydromonapterin [cytosol] + 0.000223 Thiamine_diphosphate [cytosol] => 46.7502 ADP [cytosol] + 46.7502 H [cytosol] + 46.7467 Phosphate [cytosol] + 0.73868 Diphosphate [cytosol] | several | - | - | -
THRA2r: L allo Threonine Aldolase | L Allo threonine <=> Acetaldehyde + Glycine | cytosol | - | PP_0321 | -
AMPTASEGP: aminopeptidase Gly Phe | H2O + Glycyl L phenylalanin => Glycine + L_Phenylalanine | cytosol | - | PP_2017 or PP_0980 | -
AMPTASELL: aminopeptidase LeuLeu | H2O + leucyl_leucine => 2 L_Leucine | cytosol | - | PP_0980 or PP_2017 | -
LEUDHr: leucine dehydrogenase | H2O + NAD+ + L_Leucine <=> H + Ammonium + Nicotinamide adenine dinucleotide reduced + 4 Methyl 2 oxopentanoate | cytosol | - | PP_4617 | -
ARGD: Arginine Deiminase | H2O + L_Arginine => Ammonium + L_Citrulline | cytosol | - | PP_1001 | -
CATpp: catalase periplasm | 2 Hydrogen_peroxide => 2 H2O + O2 | periplasm | - | PP_0481 or PP_2887 | -
CMT2: cytosine 5 methyltransferase | S Adenosyl L methionine + Cytosine <=> H + S Adenosyl L homocysteine + 5_Methylcytosine | cytosol | - | PP_3989 | -
COBG: Precorrin 3B synthase CobG | 2 H + O2 + Nicotinamide adenine dinucleotide reduced + Precorrin 3 A => H2O + NAD+ + Precorrin_3B | cytosol | - | PP_4829 | -
CYSS2: cysteine synthase S sulfo L cysteine | O Acetyl L serine + Thiosulfate => Acetate + S Sulfo L cysteine | cytosol | - | PP_1654 | -
DAAD6: D Amino acid dehydrogenase phe D | H2O + FAD + D_Phenylalanine => Ammonium + FADH2 + Phenylpyruvate | cytosol | - | PP_5270 or PP_4434 or PP_2246 | -
DHMPTRx: Dihydromonapterin reductase | H + Nicotinamide adenine dinucleotide reduced + Dihydromonapterin => NAD+ + Tetrahydromonapterin | cytosol | - | PP_2432 | -
DHNPA3: dihydroneopterin aldolase | Dihydroneopterin => 2 Amino 4 hydroxy 6 hydroxymethyl 7 8 dihydropteridine + Glycolaldehyde | cytosol | - | PP_0392 | -
DHQD: 3 dehydroquinate dehydratase | 3_Dehydroquinate <=> H2O + 3_Dehydroshikimate | cytosol | - | PP_0560 or PP_3003 or PP_2407 | -
SHK3D: shikimate dehydrogenase | H + Nicotinamide adenine dinucleotide phosphate reduced + 3_Dehydroshikimate => NADP+ + Shikimate | cytosol | - | PP_3768 | -
DSBCGT: DsbCglutathione thiotransferase | protein disulfide isomerase II oxidized + 2 Reduced_glutathione => protein disulfide isomerase II reduced + Oxidized_glutathione | periplasm | - | PP_1469 | -
DSBDR: DsbD reductase | Reduced_thioredoxin + fused thioldisulfide interchange protein oxidized => Oxidized_thioredoxin + fused thioldisulfide interchange protein reduced | cytosol | - | (PP_0561 and PP_5215) or (PP_0561 and PP_0510) or (PP_0561 and PP_5069) or (PP_4235 and PP_5215) or (PP_4235 and PP_0510) or (PP_4235 and PP_5069) | -
DSBGGT: DsbGglutathione thiotransferase | 2 Reduced_glutathione + periplasmic disulfide isomerasethiol disulphide oxidase oxidized => Oxidized_glutathione + periplasmic disulfide isomerasethiol disulphide oxidase reduced | periplasm | - | PP_4237 | -
ECOAE: 3 hydroxyacyl CoA dehydratase 3 hydroxybutanoyl CoA | S 3 Hydroxybutanoyl CoA <=> R 3 Hydroxybutanoyl CoA | cytosol | - | PP_2136 | -
FMNR2r: FMN reductase | H + Nicotinamide adenine dinucleotide phosphate reduced + FMN <=> NADP+ + Reduced_FMN | cytosol | - | PP_1638 | -
GLXO3: glyoxylate oxidase | H2O + O2 + Glyoxylate => H + Hydrogen_peroxide + Oxalate | cytosol | - | - | -
NADHPO: NADH peroxidase | H + Nicotinamide adenine dinucleotide reduced + Hydrogen_peroxide => 2 H2O + NAD+ | cytosol | 1.11.1.1 | PP_2439 and PP_2440 | -
HACD9i: 3 hydroxyacyl CoA dehydrogenase 3 oxovaleryl CoA | NAD+ + 3 Hydroxypentoyl CoA => H + Nicotinamide adenine dinucleotide reduced + 3 Ocopentanoyl CoA | cytosol | - | PP_2214 or PP_2136 | -
KAT9: acetyl CoA C acyltransferase 3 oxovaleryl CoA | Coenzyme_A + 3 Ocopentanoyl CoA => Acetyl_CoA + Propanoyl_CoA | cytosol | - | PP_2137 or PP_2215 | -
MAL1K: maltokinase | ATP + Maltose => ADP + H + Maltose 1 phosphate | cytosol | - | PP_4059 | -
OCBTi: ornithine carbamoyltransferase irreversible | Ornithine + Carbamoyl_phosphate => H + Phosphate + L_Citrulline | cytosol | - | PP_1079 | -
ODECOAI: Octadecenoyl coa cis trans isomerization | Octadecenoyl CoA n C181CoA => trans Octadec 2 enoyl CoA | cytosol | - | PP_2136 | -
OP4ENH3: 2 oxopent 4 enoate hydratase m xylene | H2O + 2 Hydroxy 2 4 pentadienoate => 4 Hydroxy 2 oxovalerate | cytosol | - | pWW0_094 | - Closed in the default model.
HOPNTAL3: 4 hydroxy 2 oxopentanoate aldolase m xylene | 4 Hydroxy 2 oxovalerate => Pyruvate + Acetaldehyde | cytosol | - | pWW0_092 | - Closed in the default model.
RDXRr: Rubredoxin oxidoreductase reversible | Nicotinamide adenine dinucleotide reduced + 2 rubredoxin_oxidized <=> H + NAD+ + 2 rubredoxin_reduced | cytosol | - | PP_5371 or (PP_5315 and PP_5314) | -
URIC2: uricase | H2O + O2 + Urate => H + Hydrogen_peroxide + 5_Hydroxyisourate | cytosol | - | PP_3099 | -
HIUHY: hydroxyisourate hydrolase | H2O + 5_Hydroxyisourate <=> 5 Hydroxy 2 oxo 4 ureido 2 5 dihydro 1H imidazole 5 carboxylate | cytosol | - | PP_4285 | -
OHCUDC: 2 oxo 4 hydroxy 4 carboxy 5 ureidoimidazoline decarboxylase | H + 5 Hydroxy 2 oxo 4 ureido 2 5 dihydro 1H imidazole 5 carboxylate => CO2 + Allantoin | cytosol | - | PP_4287 | -
PETHY: PET Hydrolase | H2O + Poly ethylene terephthalate (monomer) => H + Glycol + Terephthalate | extracellular space | - | - | -
TPHADOX: Terephthalate 1,2-dioxygenase | H + O2 + Nicotinamide adenine dinucleotide reduced + Terephthalate => NAD+ + (3S,4R)-3,4-dihydroxycyclohexa-1,5-diene-1,4-dicarboxylate | cytosol | - | - | -
DCDDH: (1R,2S)-1,2-dihydroxy-3,5-cyclohexadiene-1,4-dicarboxylate dehydrogenase | H2O + NAD+ + (3S,4R)-3,4-dihydroxycyclohexa-1,5-diene-1,4-dicarboxylate => H + Nicotinamide adenine dinucleotide reduced + 3 4 Dihydroxybenzoate + Bicarbonate | cytosol | - | - | -
H2CO3D2: carboxylic acid dissociation | H + Bicarbonate <=> carbonic_acid | cytosol | - | PP_s0001 | -
PUHY: PU hydrolase | 3 H2O + Polyurethane => 2 H + Glycol + Adipic acid + 1,4-butanediol + 4,4'-Methylene diphenyl isocyanate | extracellular space | - | - | -
BDODH: 1,4 butanediol dehydrogenase | NADP+ + 1,4-butanediol => H + Nicotinamide adenine dinucleotide phosphate reduced + 4-hydroxybutiryaldehyde | cytosol | - | - | -
BTADH: 4-hydroxybutiryaldehyde dehydrogenase | H2O + NADP+ + 4-hydroxybutiryaldehyde => 2 H + Nicotinamide adenine dinucleotide phosphate reduced + 4-hydroxybutanoate | cytosol | - | - | -
BUTDH: 4-hydroxybutyrate dehydrogenase | NAD+ + 4-hydroxybutanoate => H + Nicotinamide adenine dinucleotide reduced + Succinic_semialdehyde | cytosol | - | - | -
MDICY: 4,4'-Methylene diphenyl isocyanate Cyanase | 4,4'-Methylene diphenyl isocyanate => Diphenylmethane + Cyanate | cytosol | - | - | -
DPMDIOX: Diphenylmethane dioxygenase | H + O2 + Nicotinamide adenine dinucleotide reduced + Diphenylmethane => NAD+ + 3-Benzylcyclohexa-3,5-diene-1,2-diol | cytosol | - | - | -
DHYPHEDH: 3-Benzylcyclohexa-3,5-diene-1,2-diol dehydrogenase | NAD+ + 3-Benzylcyclohexa-3,5-diene-1,2-diol => H + Nicotinamide adenine dinucleotide reduced + 2,3-Dihydroxydiphenyl-metane | cytosol | - | - | -
DHPHEDIOX: 2,3-Dihydroxydiphenyl-metane 1,2 dioxygenase | O2 + 2,3-Dihydroxydiphenyl-metane => H + 2-Hydroxy-6-oxo-7-phenylhepta-2,4-dienoic acid (7-Phenyl HODA) | cytosol | - | - | -
7PHODAHYD: 7-Phenyl HODA hydrolase | H2O + 2-Hydroxy-6-oxo-7-phenylhepta-2,4-dienoic acid (7-Phenyl HODA) => H + 2 Oxopent 4 enoate + Phenylacetic_acid | cytosol | - | - | -
INVERTASE: Sucrose transformation to fructose | H2O + Sucrose => D_Glucose + D_Fructose | periplasm | - | - | -
AACOAT_1: acetoacetyl CoA synthetase | ATP + Coenzyme_A + Acetoacetate => AMP + Diphosphate + Acetoacetyl_CoA | cytosol | - | PP_3071 | -
ACTDHi: acetoin dehydrogenase | Coenzyme_A + NAD+ + R Acetoin => H + Nicotinamide adenine dinucleotide reduced + Acetyl_CoA + Acetaldehyde | cytosol | - | PP_0555 and PP_0554 and PP_0553 and PP_0556 | -
ADSELR2: phosphoadenylyl selenate reductase glutaredoxin | 3 Phosphoadenylylselenate + glutaredoxin reduced => 2 H + Adenosine 3 5 bisphosphate + selenite + glutaredoxin oxidized | cytosol | - | (PP_2328 and PP_2958) or (PP_2328 and PP_5054) | -
GRXR: glutaredoxin reductase | glutaredoxin oxidized + 2 Reduced_glutathione => glutaredoxin reduced + Oxidized_glutathione | cytosol | 1.8.4.2 | PP_5054 or PP_2958 | -
AKGDbr: oxoglutarate dehydrogenase dihydrolipoamide S succinyltransferase reversible | Coenzyme_A + S_Succinyldihydrolipoamide <=> Succinyl_CoA + Dihydrolipoamide | cytosol | - | PP_4188 | -
FACOAE181d11: fatty acid CoA thioesterase vaccenic acic | H2O + vaccenyl coenzyme A => H + Coenzyme_A + vaccenic_acid | cytosol | - | PP_4762 | -
FACOAL100i: fatty acid CoA ligase decanoate | ATP + Coenzyme_A + Decanoate n C100 => AMP + Diphosphate + Decanoyl CoA n C100CoA | cytosol | - | PP_4549 or PP_4550 | -
FACOAL120i: fatty acid CoA ligase dodecanoate | ATP + Coenzyme_A + Dodecanoate n C120 => AMP + Diphosphate + Dodecanoyl CoA n C120CoA | cytosol | - | PP_4549 or PP_4550 | -
FACOAL141i: fatty acid CoA ligase tetradecenoate | ATP + Coenzyme_A + tetradecenoate n C141 => AMP + Diphosphate + Tetradecenoyl CoA n C141CoA | cytosol | - | PP_4549 or PP_4550 | -
TDECOAI: tetradecenoyl coa cis trans isomerization | Tetradecenoyl CoA n C141CoA => trans Tetradec 2 enoyl CoA | cytosol | - | PP_2136 | -
FACOAL161i: fatty acid CoA ligase hexadecenoate | ATP + Coenzyme_A + Hexadecenoate n C161 => AMP + Diphosphate + Hexadecenoyl CoA n C161CoA | cytosol | - | PP_4549 or PP_4550 | -
FACOAL1812i: fatty acid CoA ligase | ATP + Coenzyme_A + vaccenic_acid => AMP + Diphosphate + vaccenyl coenzyme A | cytosol | - | PP_4549 or PP_4550 | -
FACOAL1821i: fatty acid CoA ligase | ATP + Coenzyme_A + linoleic acid all cis C182 n 6 => AMP + Diphosphate + linoleic coenzyme A | cytosol | - | PP_4549 or PP_4550 | -
FACOAE182: fatty acid CoA thioesterase linoleic acid | H2O + linoleic coenzyme A => H + Coenzyme_A + linoleic acid all cis C182 n 6 | cytosol | - | PP_4762 | -
FACOAL70i: fatty acid CoA ligase heptanoate | ATP + Coenzyme_A + heptanoate => AMP + Diphosphate + Heptanoyl_CoA | cytosol | - | PP_4549 or PP_4550 | -
FACOAL80i: fatty acid CoA ligase octanoate | ATP + Coenzyme_A + octanoate n C80 => AMP + Diphosphate + Octanoyl CoA n C80CoA | cytosol | - | PP_4549 or PP_4550 | -
KAT2: 3 ketoacyl CoA thiolase | Coenzyme_A + 3 Oxohexanoyl CoA => Acetyl_CoA + Butanoyl_CoA | cytosol | - | PP_2137 or PP_2215 | -
KAT3: 3 ketoacyl CoA thiolase | Coenzyme_A + 3 Oxooctanoyl CoA => Acetyl_CoA + Hexanoyl CoA n C60CoA | cytosol | - | PP_2137 or PP_2215 | -
KAT4: 3 ketoacyl CoA thiolase | Coenzyme_A + 3 Oxodecanoyl CoA => Acetyl_CoA + Octanoyl CoA n C80CoA | cytosol | - | PP_2137 or PP_2215 | -
KAT5: 3 ketoacyl CoA thiolase | Coenzyme_A + 3 Oxododecanoyl CoA => Acetyl_CoA + Decanoyl CoA n C100CoA | cytosol | - | PP_2137 or PP_2215 | -
KAT6: 3 ketoacyl CoA thiolase | Coenzyme_A + 3 Oxotetradecanoyl CoA => Acetyl_CoA + Dodecanoyl CoA n C120CoA | cytosol | - | PP_2137 or PP_2215 | -
KAT7: 3 ketoacyl CoA thiolase | Coenzyme_A + 3 Oxohexadecanoyl CoA => Acetyl_CoA + Tetradecanoyl CoA n C140CoA | cytosol | - | PP_2137 or PP_2215 | -
KAT8: 3 ketoacyl CoA thiolase | Coenzyme_A + 3 Oxooctadecanoyl CoA => Acetyl_CoA + Palmitoyl CoA n C160CoA | cytosol | - | PP_2137 or PP_2215 | -
ADPCCOAL: adipate_CoA ligase | ATP + H + Coenzyme_A + Adipic acid => AMP + Diphosphate + Adipyl-Coa | cytosol | - | - | -
ADPCOADH: adipyl_CoA dehydrogenase | FAD + Adipyl-Coa => H + FADH2 + 2 3 dehydroadipyl CoA | cytosol | - | - | -
GLUDx: glutamate dehydrogenase NAD | H2O + NAD+ + L_Glutamate <=> H + Ammonium + Nicotinamide adenine dinucleotide reduced + 2_Oxoglutarate | cytosol | - | PP_2080 | -
PPHNTA: prephenate transaminase | 2_Oxoglutarate + L_Arogenate <=> H + L_Glutamate + Prephenate | cytosol | - | PP_3590 or PP_1972 | -

Genes: PP_3071, PP_0555, PP_0554, PP_0553, PP_0556, PP_2328, PP_5215, PP_5069, PP_0510, PP_2958, PP_5054, PP_4188, PP_2674, PP_2680, PP_3463, PP_3464, PP_3465, PP_0980, PP_2017, PP_1001, PP_0481, PP_2887, PP_3989, PP_4829, PP_1654, PP_5270, PP_4434, PP_2246, PP_2432, PP_0392, PP_0560, PP_3003, PP_2407, PP_1469, PP_0561, PP_4235, PP_4237, PP_2136, PP_4762, PP_4549, PP_4550, PP_1638, PP_2080, PP_s0001, PP_2214, PP_4285, pWW0_092, PP_2137, PP_2215, PP_4617, PP_4059, PP_2439, PP_2440, PP_1079, PP_4287, pWW0_094, PP_3590, PP_1972, PP_5371, PP_5315, PP_5314, PP_3768, PP_0321, PP_3099